One subsystem of SRR9221959.asm1 (Gibbons-Lab/2021_microbiome_course_data), a genome-scale metabolic model of an organism or community that the file does not name: 5 reactions and 2 genes.
The model file names no subsystems; reactions are grouped by the subsystem or pathway that their identifiers have in BiGG, VMH, KEGG or MetaCyc, so a group may be only a fragment of its pathway.

1. Dihydropyrimidinase (5,6-dihydrouracil), EC 3.5.2.2
   5,6-dihydrouracil + H2O -> N-Carbamoyl-beta-alanine + H+  (cytosol)
   Genes: k79_28_8

2. Dihydropyrimidinase (dihydrothymine), EC 3.5.2.2
   5,6-Dihydrothymine + H2O -> 3-Ureidoisobutyrate + H+  (cytosol)
   Genes: k79_28_8

3. Beta-ureidopropionase (D-3-amino-isobutanoate forming)
   3-Ureidoisobutyrate + H2O + 2 H+ -> D-3-Amino-isobutanoate + CO2 + Ammonium  (cytosol)

4. Dihydrouracil dehydrogenase (NADP), EC 1.3.1.2
   5,6-dihydrouracil + NADP+ <-> H+ + NADPH + Uracil  (cytosol)
   Genes: k79_28_12

5. Dihydrothymin dehydrogenase (NADP), EC 1.3.1.2
   5,6-Dihydrothymine + NADP+ <-> H+ + NADPH + Thymine  (cytosol)
   Genes: k79_28_12

Subsystem: Pyrimidine catabolism